A KEGG organism pathway
Organism: Enterobacter hormaechei subsp. hoffmannii ECNIH3 (Prokaryotes > Bacteria > Enterobacteria > Enterobacter)
The steps and any description are KEGG's general ones. This genome's genes are matched to them by orthology.

Reaction sequence 1:
Step 1: D-Erythrose 4-phosphate <=> 4-Phospho-D-erythronate. D-Erythrose 4-phosphate + NAD+ + H2O <=> 4-Phospho-D-erythronate + NADH + H+ (R01825, EC 1.2.1.72). Catalysed by D-erythrose 4-phosphate dehydrogenase: gapA (ECNIH3_17900).
Step 2: 4-Phospho-D-erythronate <=> 2-Oxo-3-hydroxy-4-phosphobutanoate. 4-Phospho-D-erythronate + NAD+ <=> 2-Oxo-3-hydroxy-4-phosphobutanoate + NADH + H+ (R04210, EC 1.1.1.290). Catalysed by erythronate-4-phosphate dehydrogenase: ECNIH3_15235.
Step 3: 2-Oxo-3-hydroxy-4-phosphobutanoate <=> O-Phospho-4-hydroxy-L-threonine. O-Phospho-4-hydroxy-L-threonine + 2-Oxoglutarate <=> 2-Oxo-3-hydroxy-4-phosphobutanoate + L-Glutamate (R05085, EC 2.6.1.52). Catalysed by phosphoserine aminotransferase: ECNIH3_07480.
Step 4: O-Phospho-4-hydroxy-L-threonine => 2-Amino-3-oxo-4-phosphonooxybutyrate. O-Phospho-4-hydroxy-L-threonine + NAD+ <=> 2-Amino-3-oxo-4-phosphonooxybutyrate + NADH + H+ (R05681, EC 1.1.1.262). Catalysed by 4-hydroxythreonine-4-phosphate dehydrogenase: pdxA (ECNIH3_03485).
Step 5: 2-Amino-3-oxo-4-phosphonooxybutyrate => 3-Amino-2-oxopropyl phosphate. 2-Amino-3-oxo-4-phosphonooxybutyrate <=> 3-Amino-2-oxopropyl phosphate + CO2 (R07406, EC 1.1.1.262). Catalysed by 4-hydroxythreonine-4-phosphate dehydrogenase: pdxA.
Step 6: 3-Amino-2-oxopropyl phosphate => Pyridoxine phosphate. 3-Amino-2-oxopropyl phosphate + 1-Deoxy-D-xylulose 5-phosphate <=> Pyridoxine phosphate + Orthophosphate + 2 H2O (R05838, EC 2.6.99.2). Catalysed by pyridoxine 5-phosphate synthase: ECNIH3_16070.
Step 7: Pyridoxine phosphate => Pyridoxal phosphate. Pyridoxine phosphate + Oxygen <=> Hydrogen peroxide + Pyridoxal phosphate (R00278, EC 1.4.3.5). Catalysed by pyridoxamine 5'-phosphate oxidase: ECNIH3_09440.

Further reactions:
  O-Phospho-4-hydroxy-L-threonine => 4-Hydroxy-L-threonine. O-Phospho-4-hydroxy-L-threonine + H2O <=> 4-Hydroxy-L-threonine + Orthophosphate (R05086, EC 4.2.3.1). Catalysed by threonine synthase: ECNIH3_03340.
  Pyridoxine <=> Pyridoxal. Pyridoxine + NADP+ <=> Pyridoxal + NADPH + H+ (R01708, EC 1.1.1.65). Catalysed by pyridoxine 4-dehydrogenase: ECNIH3_09660.
  Pyridoxal => Pyridoxal phosphate. ATP + Pyridoxal <=> ADP + Pyridoxal phosphate (R00174, EC 2.7.1.35). Catalysed by pyridoxine kinase: ECNIH3_09450, pdxK (ECNIH3_15495).
  Pyridoxine <=> Pyridoxal. Pyridoxine + Oxygen <=> Pyridoxal + Hydrogen peroxide (R01711, EC 1.4.3.5). Catalysed by pyridoxamine 5'-phosphate oxidase: ECNIH3_09440.
  Pyridoxine => Pyridoxine phosphate. ATP + Pyridoxine <=> ADP + Pyridoxine phosphate (R01909, EC 2.7.1.35). Catalysed by pyridoxine kinase: ECNIH3_09450, pdxK.
  Pyridoxamine phosphate => Pyridoxal phosphate. Pyridoxamine phosphate + H2O + Oxygen <=> Pyridoxal phosphate + Ammonia + Hydrogen peroxide (R00277, EC 1.4.3.5). Catalysed by pyridoxamine 5'-phosphate oxidase: ECNIH3_09440.
  Pyridoxamine <=> Pyridoxal. Pyridoxamine + H2O + Oxygen <=> Pyridoxal + Ammonia + Hydrogen peroxide (R01710, EC 1.4.3.5). Catalysed by pyridoxamine 5'-phosphate oxidase: ECNIH3_09440.
  Pyridoxamine => Pyridoxamine phosphate. ATP + Pyridoxamine <=> ADP + Pyridoxamine phosphate (R02493, EC 2.7.1.35). Catalysed by pyridoxine kinase: ECNIH3_09450, pdxK.

This pathway is Vitamin B6 metabolism - Enterobacter hormaechei subsp. hoffmannii ECNIH3.
KEGG pathway ecla00750
Class: Metabolism > Metabolism of cofactors and vitamins

Modules complete in this genome:
  Pyridoxal phosphate biosynthesis, erythrose-4P => pyridoxal-P (M00124)
